MUC-GLYCAN DEG in an organism or community that the file does not name
Subsystem of GCA_900200035.1 (dienerlab/2026_strain_course), a genome-scale metabolic model of an organism or community that the file does not name. It holds 53 reactions and 13 genes.

reaction | equation | compartment | EC | gene rule | PMID
chitobiose N-acetylglucosaminohydrolase | H2O + Chitobiose → 2 N-Acetyl-D-glucosamine | cytosol | 3.2.1.52 | FZTC01000017_1_204 | -
Galactosylglycerol galactohydrolase | H2O + Galactosylglycerol → Glycerol + Galactose | cytosol | 3.2.1.22 | FZTC01000006_1_29 or FZTC01000017_1_42 | -
3-O-alpha-D-Galactosyl-1D-myo-inositol galactohydrolase | H2O + Galactinol → Galactose + L-Inositol | cytosol | 3.2.1.22 | FZTC01000006_1_29 or FZTC01000017_1_42 | -
Epimelibiose galactohydrolase | H2O + Epimelibiose → Galactose + D-Mannose | cytosol | 3.2.1.22 | FZTC01000006_1_29 or FZTC01000017_1_42 | -
glycosyl hydrolase family 35 protein | H2O + Lactose-6-phosphate → Phosphate + LACT | cytosol | 3.2.1.23 | FZTC01000010_1_71 or FZTC01000012_1_137 or FZTC01000015_1_264 or FZTC01000015_1_449 or FZTC01000019_1_508 or FZTC01000019_1_613 or FZTC01000022_1_348 or FZTC01000022_1_81 or FZTC01000023_1_68 or FZTC01000034_1_59 | -
Lactose galactohydrolase | H2O + LACT → D-Glucose + Galactose | cytosol | 3.2.1.108 | FZTC01000010_1_71 or FZTC01000012_1_137 or FZTC01000015_1_264 or FZTC01000015_1_449 or FZTC01000019_1_508 or FZTC01000019_1_613 or FZTC01000022_1_348 or FZTC01000022_1_81 or FZTC01000023_1_68 or FZTC01000034_1_59 | -
Lactose galactohydrolase | H2O + LACT → Galactose + ALPHA-D-GLUCOSE | cytosol | 3.2.1.108 | FZTC01000010_1_71 or FZTC01000012_1_137 or FZTC01000015_1_264 or FZTC01000015_1_449 or FZTC01000019_1_508 or FZTC01000019_1_613 or FZTC01000022_1_348 or FZTC01000022_1_81 or FZTC01000023_1_68 or FZTC01000034_1_59 | -
Melibiitol galactohydrolase | H2O + Melibiitol → Sorbitol + Galactose | cytosol | 3.2.1.22 | FZTC01000006_1_29 or FZTC01000017_1_42 | -
D-Galactosyl-D-galactosyl-D-glucosyl-N-acylsphingosine | H2O + D-Galactosyl-D-galactosyl-D-glucosyl-N-acylsphingosine → Galactose + LacCer | cytosol | 3.2.1.22 | FZTC01000006_1_29 or FZTC01000017_1_42 | -
beta-D-Galactosyl-1,4-beta-D-glucosylceramide galactohydrolase | H2O + LacCer → beta D-Galactose + Glucocerebroside | cytosol | 3.2.1.23 | FZTC01000010_1_71 or FZTC01000012_1_137 or FZTC01000015_1_264 or FZTC01000015_1_449 or FZTC01000019_1_508 or FZTC01000019_1_613 or FZTC01000022_1_348 or FZTC01000022_1_81 or FZTC01000023_1_68 or FZTC01000034_1_59 | -
beta-D-Galactosyl-1,4-beta-D-glucosylceramide galactohydrolase | H2O + LacCer → Galactose + Glucocerebroside | cytosol | 3.2.1.23 | FZTC01000010_1_71 or FZTC01000012_1_137 or FZTC01000015_1_264 or FZTC01000015_1_449 or FZTC01000019_1_508 or FZTC01000019_1_613 or FZTC01000022_1_348 or FZTC01000022_1_81 or FZTC01000023_1_68 or FZTC01000034_1_59 | -
R06099 | H2O + LacCer → Glucocerebroside + alpha-D-Galactose | cytosol | 3.2.1.23 | FZTC01000010_1_71 or FZTC01000012_1_137 or FZTC01000015_1_264 or FZTC01000015_1_449 or FZTC01000019_1_508 or FZTC01000019_1_613 or FZTC01000022_1_348 or FZTC01000022_1_81 or FZTC01000023_1_68 or FZTC01000034_1_59 | -
a-galactosidase (stachyose) | H2O + Stachyose → Galactose + Melitose | cytosol | 3.2.1.22 | FZTC01000006_1_29 or FZTC01000017_1_42 | -
Raffinose galactohydrolase | H2O + Melitose → Sucrose + Galactose | cytosol | 3.2.1.22 | FZTC01000006_1_29 or FZTC01000017_1_42 | -
Raffinose galactohydrolase | H2O + Melitose → Sucrose + beta D-Galactose | cytosol | 3.2.1.22 | FZTC01000006_1_29 or FZTC01000017_1_42 | -
Raffinose galactohydrolase | H2O + Melitose → Sucrose + alpha-D-Galactose | cytosol | 3.2.1.22 | FZTC01000006_1_29 or FZTC01000017_1_42 | -
alpha-galactosidase, putative / melibiase, putative / alpha-D-galactoside galactohydrolase, putative | H2O + Digalactosylceramide ⇌ Galactose + Cerebroside | cytosol | 3.2.1.22 | FZTC01000006_1_29 or FZTC01000017_1_42 | -
alpha-galactosidase, putative / melibiase, putative / alpha-D-galactoside galactohydrolase, putative | H2O + DGDG ⇌ Galactose + MGDG | cytosol | 3.2.1.22 | FZTC01000006_1_29 or FZTC01000017_1_42 | -
glycosyl hydrolase family 35 protein | H2O + GM1 ⇌ Galactose + GM2 | cytosol | 3.2.1.23 | FZTC01000010_1_71 or FZTC01000012_1_137 or FZTC01000015_1_264 or FZTC01000015_1_449 or FZTC01000019_1_508 or FZTC01000019_1_613 or FZTC01000022_1_348 or FZTC01000022_1_81 or FZTC01000023_1_68 or FZTC01000034_1_59 | -
N-Acetyl-D-galactosaminyl-(N-acetylneuraminyl)-D-galactosyl-D- glucosylceramide N-acetylhexosaminohydrolase | H2O + GM2 → N-Acetyl-D-chondrosamine + GM3 | cytosol | 3.2.1.52 | FZTC01000017_1_204 | -
N-Acetyl-D-galactosaminyl-(N-acetylneuraminyl)-D-galactosyl-D- glucosylceramide N-acetylhexosaminohydrolase | H2O + GM2 → GM3 + N-Acetyl-beta-D-galactosamine | cytosol | 3.2.1.52 | FZTC01000017_1_204 | -
Trihexosylceramide N-acetylhexosaminohydrolase | H2O + Globoside → N-Acetyl-D-chondrosamine + Trihexosylceramide | cytosol | 3.2.1.52 | FZTC01000017_1_204 | -
3-Ketolactose galactohydrolase | H2O + 3-Ketolactose → beta-D-Glucose + 3-Keto-beta-D-galactose | cytosol | 3.2.1.23 | FZTC01000010_1_71 or FZTC01000012_1_137 or FZTC01000015_1_264 or FZTC01000015_1_449 or FZTC01000019_1_508 or FZTC01000019_1_613 or FZTC01000022_1_348 or FZTC01000022_1_81 or FZTC01000023_1_68 or FZTC01000034_1_59 | -
Gal-beta1->3GalNAc-beta1->4Gal-beta1->4Glc-beta1->1'Cer galactohydrolase | H2O + GA1 → Galactose + GA2 | cytosol | 3.2.1.23 | FZTC01000010_1_71 or FZTC01000012_1_137 or FZTC01000015_1_264 or FZTC01000015_1_449 or FZTC01000019_1_508 or FZTC01000019_1_613 or FZTC01000022_1_348 or FZTC01000022_1_81 or FZTC01000023_1_68 or FZTC01000034_1_59 | -
beta-D-Galactosyl-1,4-beta-D-glucosylceramide N-acetylhexosaminohydrolase | H2O + GA2 → LacCer + N-Acetyl-D-chondrosamine | cytosol | 3.2.1.52 | FZTC01000017_1_204 | -
beta-D-Galactosyl-1,4-beta-D-glucosylceramide N-acetylhexosaminohydrolase | H2O + GA2 → LacCer + N-Acetyl-beta-D-galactosamine | cytosol | 3.2.1.52 | FZTC01000017_1_204 | -
rxn03838 | H2O + Manninotriose → Galactose + Melibiose | cytosol | 3.2.1.22 | FZTC01000006_1_29 or FZTC01000017_1_42 | -
melibiose galactohydrolase | H2O + Melibiose → D-Glucose + Galactose | cytosol | 3.2.1.22 | FZTC01000006_1_29 or FZTC01000017_1_42 | -
alpha-D-galactosidase | H2O + Melibiose → beta-D-Glucose + alpha-D-Galactose | cytosol | 3.2.1.22 | FZTC01000006_1_29 or FZTC01000017_1_42 | -
melibiose galactohydrolase | H2O + Melibiose → ALPHA-D-GLUCOSE + alpha-D-Galactose | cytosol | 3.2.1.22 | FZTC01000006_1_29 or FZTC01000017_1_42 | -
Digalactosylceramide galactohydrolase | H2O + Digalactosylceramide → Galactose + Cerebroside | cytosol | 3.2.1.22 | FZTC01000006_1_29 or FZTC01000017_1_42 | -
Digalactosyl-diacylglycerol galactohydrolase | H2O + DGDG → Galactose + MGDG | cytosol | 3.2.1.22 | FZTC01000006_1_29 or FZTC01000017_1_42 | -
D-Galactosyl-N-acetyl-D-galactosaminyl-(N-acetylneuraminyl)-D- galactosyl-D-glucosylceramide galactohydrolase | H2O + GM1 → Galactose + GM2 | cytosol | 3.2.1.23 | FZTC01000010_1_71 or FZTC01000012_1_137 or FZTC01000015_1_264 or FZTC01000015_1_449 or FZTC01000019_1_508 or FZTC01000019_1_613 or FZTC01000022_1_348 or FZTC01000022_1_81 or FZTC01000023_1_68 or FZTC01000034_1_59 | -
chitobiose N-acetylglucosaminohydrolase | H2O + Chitobiose → 2 N-Acetyl-beta-D-glucosamine | cytosol | 3.2.1.52 | FZTC01000017_1_204 | -
Galactosylglycerol galactohydrolase | H2O + Galactosylglycerol → Glycerol + beta D-Galactose | cytosol | 3.2.1.22 | FZTC01000006_1_29 or FZTC01000017_1_42 | -
Galactosylglycerol galactohydrolase | H2O + Galactosylglycerol → Glycerol + alpha-D-Galactose | cytosol | 3.2.1.22 | FZTC01000006_1_29 or FZTC01000017_1_42 | -
1-alpha-D-Galactosyl-myo-inositol galactohydrolase | H2O + Galactinol → L-Inositol + beta D-Galactose | cytosol | 3.2.1.22 | FZTC01000006_1_29 or FZTC01000017_1_42 | -
1-alpha-D-Galactosyl-myo-inositol galactohydrolase | H2O + Galactinol → L-Inositol + alpha-D-Galactose | cytosol | 3.2.1.22 | FZTC01000006_1_29 or FZTC01000017_1_42 | -
Epimelibiose galactohydrolase | H2O + Epimelibiose → alpha-D-Galactose + ALPHA-D-MANNOSE | cytosol | 3.2.1.22 | FZTC01000006_1_29 or FZTC01000017_1_42 | -
Melibiitol galactohydrolase | H2O + Melibiitol → Sorbitol + beta D-Galactose | cytosol | 3.2.1.22 | FZTC01000006_1_29 or FZTC01000017_1_42 | -
Melibiitol galactohydrolase | H2O + Melibiitol → Sorbitol + alpha-D-Galactose | cytosol | 3.2.1.22 | FZTC01000006_1_29 or FZTC01000017_1_42 | -
R03634 | H2O + Stachyose → Melitose + beta D-Galactose | cytosol | 3.2.1.22 | FZTC01000006_1_29 or FZTC01000017_1_42 | -
R03634 | H2O + Stachyose → Melitose + alpha-D-Galactose | cytosol | 3.2.1.22 | FZTC01000006_1_29 or FZTC01000017_1_42 | -
Digalactosylceramide galactohydrolase | H2O + Digalactosylceramide → beta D-Galactose + Cerebroside | cytosol | 3.2.1.22 | FZTC01000006_1_29 or FZTC01000017_1_42 | -
Digalactosylceramide galactohydrolase | H2O + Digalactosylceramide → Cerebroside + alpha-D-Galactose | cytosol | 3.2.1.22 | FZTC01000006_1_29 or FZTC01000017_1_42 | -
Trihexosylceramide N-acetylhexosaminohydrolase | H2O + Globoside → Trihexosylceramide + N-Acetyl-beta-D-galactosamine | cytosol | 3.2.1.52 | FZTC01000017_1_204 | -
Digalactosyl-diacylglycerol galactohydrolase | H2O + 2,3-Di-O-acyl-1-O-(6-O-alpha-D-galactosyl-beta-D-galactosyl)-D- glycerol → beta D-Galactose + MGDG | cytosol | 3.2.1.22 | FZTC01000006_1_29 or FZTC01000017_1_42 | -
Digalactosyl-diacylglycerol galactohydrolase | H2O + 2,3-Di-O-acyl-1-O-(6-O-alpha-D-galactosyl-beta-D-galactosyl)-D- glycerol → MGDG + alpha-D-Galactose | cytosol | 3.2.1.22 | FZTC01000006_1_29 or FZTC01000017_1_42 | -
D-Galactosyl-N-acetyl-D-galactosaminyl-(N-acetylneuraminyl)-D- galactosyl-D-glucosylceramide galactohydrolase | H2O + GM1 → beta D-Galactose + GM2 | cytosol | 3.2.1.23 | FZTC01000010_1_71 or FZTC01000012_1_137 or FZTC01000015_1_264 or FZTC01000015_1_449 or FZTC01000019_1_508 or FZTC01000019_1_613 or FZTC01000022_1_348 or FZTC01000022_1_81 or FZTC01000023_1_68 or FZTC01000034_1_59 | -
D-Galactosyl-N-acetyl-D-galactosaminyl-(N-acetylneuraminyl)-D- galactosyl-D-glucosylceramide galactohydrolase | H2O + GM1 → GM2 + alpha-D-Galactose | cytosol | 3.2.1.23 | FZTC01000010_1_71 or FZTC01000012_1_137 or FZTC01000015_1_264 or FZTC01000015_1_449 or FZTC01000019_1_508 or FZTC01000019_1_613 or FZTC01000022_1_348 or FZTC01000022_1_81 or FZTC01000023_1_68 or FZTC01000034_1_59 | -
Gal-beta1->3GalNAc-beta1->4Gal-beta1->4Glc-beta1->1'Cer galactohydrolase | H2O + GA1 → beta D-Galactose + GA2 | cytosol | 3.2.1.23 | FZTC01000010_1_71 or FZTC01000012_1_137 or FZTC01000015_1_264 or FZTC01000015_1_449 or FZTC01000019_1_508 or FZTC01000019_1_613 or FZTC01000022_1_348 or FZTC01000022_1_81 or FZTC01000023_1_68 or FZTC01000034_1_59 | -
Gal-beta1->3GalNAc-beta1->4Gal-beta1->4Glc-beta1->1'Cer galactohydrolase | H2O + GA1 → GA2 + alpha-D-Galactose | cytosol | 3.2.1.23 | FZTC01000010_1_71 or FZTC01000012_1_137 or FZTC01000015_1_264 or FZTC01000015_1_449 or FZTC01000019_1_508 or FZTC01000019_1_613 or FZTC01000022_1_348 or FZTC01000022_1_81 or FZTC01000023_1_68 or FZTC01000034_1_59 | -
R05549 | H2O + Manninotriose → Melibiose + alpha-D-Galactose | cytosol | 3.2.1.22 | FZTC01000006_1_29 or FZTC01000017_1_42 | -